Transport, Inner Membrane in Hydrotalea flava
Subsystem of EMBL GEMs Hydrotalea flava, a genome-scale metabolic model of Hydrotalea flava. It holds 89 reactions and 14 genes.
The model file names no subsystems; reactions are grouped by the subsystem or pathway that their identifiers have in BiGG, VMH, KEGG or MetaCyc, so a group may be only a fragment of its pathway.

1. 2-Acyl-sn-glycero-3-phosphatidate (n-C12:0) transporter via facilitated diffusion (periplasm) (2AGPA120tipp)
   2-dodecanoyl-sn-glycerol 3-phosphate [periplasm] → 2-dodecanoyl-sn-glycerol 3-phosphate [cytosol]

2. 2-Acyl-sn-glycero-3-phosphatidate (n-C14:0) transporter via facilitated diffusion (periplasm) (2AGPA140tipp)
   2-tetradecanoyl-sn-glycerol 3-phosphate [periplasm] → 2-tetradecanoyl-sn-glycerol 3-phosphate [cytosol]

3. 2-Acyl-sn-glycero-3-phosphatidate (n-C16:0) transporter via facilitated diffusion (periplasm) (2AGPA160tipp)
   2-hexadecanoyl-sn-glycerol 3-phosphate [periplasm] → 2-hexadecanoyl-sn-glycerol 3-phosphate [cytosol]

4. 2-Acyl-sn-glycero-3-phosphatidate (n-C16:1) transporter via facilitated diffusion (periplasm) (2AGPA161tipp)
   2-hexadec-9-enoyl-sn-glycerol 3-phosphate [periplasm] → 2-hexadec-9-enoyl-sn-glycerol 3-phosphate [cytosol]

5. 2-Acyl-sn-glycero-3-phosphatidate (n-C18:0) transporter via facilitated diffusion (periplasm) (2AGPA180tipp)
   2-octadecanoyl-sn-glycerol 3-phosphate [periplasm] → 2-octadecanoyl-sn-glycerol 3-phosphate [cytosol]

6. 2-Acyl-sn-glycero-3-phosphatidate (n-C18:1) transporter via facilitated diffusion (periplasm) (2AGPA181tipp)
   2-octadec-11-enoyl-sn-glycerol 3-phosphate [periplasm] → 2-octadec-11-enoyl-sn-glycerol 3-phosphate [cytosol]

7. 2-Acyl-sn-glycero-3-phosphoethanolamine (n-C12:0) transporter via facilitated diffusion (periplasm) (2AGPE120tipp)
   2-Acyl-sn-glycero-3-phosphoethanolamine (n-C12:0) [periplasm] → 2-Acyl-sn-glycero-3-phosphoethanolamine (n-C12:0) [cytosol]

8. 2-Acyl-sn-glycero-3-phosphoethanolamine (n-C14:0) transporter via facilitated diffusion (periplasm) (2AGPE140tipp)
   2-Acyl-sn-glycero-3-phosphoethanolamine (n-C14:0) [periplasm] → 2-Acyl-sn-glycero-3-phosphoethanolamine (n-C14:0) [cytosol]

9. 2-Acyl-sn-glycero-3-phosphoethanolamine (n-C14:1) transporter via facilitated diffusion (periplasm) (2AGPE141tipp)
   2-Acyl-sn-glycero-3-phosphoethanolamine (n-C14:1) [periplasm] → 2-Acyl-sn-glycero-3-phosphoethanolamine (n-C14:1) [cytosol]

10. 2-Acyl-sn-glycero-3-phosphoethanolamine (n-C16:0) transporter via facilitated diffusion (periplasm) (2AGPE160tipp)
   2-Acyl-sn-glycero-3-phosphoethanolamine (n-C16:0) [periplasm] → 2-Acyl-sn-glycero-3-phosphoethanolamine (n-C16:0) [cytosol]

11. 2-Acyl-sn-glycero-3-phosphoethanolamine (n-C18:0) transporter via facilitated diffusion (periplasm) (2AGPE180tipp)
   2-Acyl-sn-glycero-3-phosphoethanolamine (n-C18:0) [periplasm] → 2-Acyl-sn-glycero-3-phosphoethanolamine (n-C18:0) [cytosol]

12. 2-Acyl-sn-glycero-3-phosphoethanolamine (n-C18:1) transporter via facilitated diffusion (periplasm) (2AGPE181tipp)
   2-Acyl-sn-glycero-3-phosphoethanolamine (n-C18:1) [periplasm] → 2-Acyl-sn-glycero-3-phosphoethanolamine (n-C18:1) [cytosol]

13. 2-Acyl-sn-glycero-3-phosphoglycerol (n-C14:1) transporter via facilitated diffusion (periplasm) (2AGPG141tipp)
   2-Acyl-sn-glycero-3-phosphoglycerol (n-C14:1) [periplasm] → 2-Acyl-sn-glycero-3-phosphoglycerol (n-C14:1) [cytosol]

14. 2-oxobutanoate transport out via proton symport (periplasm) (2OBUTt2ipp)
   2-Oxobutanoate [cytosol] + H+ [cytosol] → H+ [periplasm] + 2-Oxobutanoate [periplasm]

15. 4 hydroxyphenylacetate transport in via proton symport periplasm (4HOXPACt2pp)
   H+ [periplasm] + 4-Hydroxyphenylacetate [periplasm] → H+ [cytosol] + 4-Hydroxyphenylacetate [cytosol]

16. 5-Dehydro-D-gluconate transport via proton symport, reversible (periplasm) (5DGLCNt2rpp)
   5-Dehydro-D-gluconate [periplasm] + H+ [periplasm] ⇌ 5-Dehydro-D-gluconate [cytosol] + H+ [cytosol]
   Genes: WP_074419891.1

17. Acetaldehyde reversible transport (periplasm) (ACALDtpp)
   Acetaldehyde [periplasm] ⇌ Acetaldehyde [cytosol]
   Genes: none (spontaneous)

18. O-Acetyl-L-serine export via facilitated transport (ACSERtpp)
   O-Acetyl-L-serine [cytosol] → O-Acetyl-L-serine [periplasm]
   Genes: WP_081299000.1

19. Na+/Acetate symport (periplasm) (ACt4pp)
   Acetate [periplasm] + Sodium [periplasm] ⇌ Acetate [cytosol] + Sodium [cytosol]

20. Adenosine transport in via proton symport (periplasm) (ADNt2pp)
   Adenosine [periplasm] + H+ [periplasm] ⇌ Adenosine [cytosol] + H+ [cytosol]
   Genes: WP_075051774.1

21. Arsenite transporter via sodium antiport (periplasm) (ASO3t4pp)
   Arsenite [cytosol] + Sodium [periplasm] → Sodium [cytosol] + Arsenite [periplasm]
   Genes: WP_074418463.1

22. Aspartate transport via proton symport (2 H) (periplasm) (ASPt2_2pp)
   L-Aspartate [periplasm] + 2 H+ [periplasm] → L-Aspartate [cytosol] + 2 H+ [cytosol]
   Genes: WP_074417560.1

23. Butanol transport via proton symport (periplasm) (BTOHt2rpp)
   H+ [periplasm] + Butanol [periplasm] ⇌ H+ [cytosol] + Butanol [cytosol]

24. Butyrate transport via proton symport, reversible (periplasm) (BUTt2rpp)
   Butyrate (n-C4:0) [periplasm] + H+ [periplasm] ⇌ Butyrate (n-C4:0) [cytosol] + H+ [cytosol]

25. CO2 transporter via diffusion (periplasm) (CO2tpp)
   CO2 [periplasm] ⇌ CO2 [cytosol]
   Genes: none (spontaneous)

26. L-cysteine export via facilitated transport (CYStpp)
   L-Cysteine [cytosol] → L-Cysteine [periplasm]
   Genes: WP_081299000.1

27. Cytidine transport in via proton symport (periplasm) (CYTDt2pp)
   Cytidine [periplasm] + H+ [periplasm] ⇌ Cytidine [cytosol] + H+ [cytosol]
   Genes: WP_075051774.1

28. Deoxyadenosine transport in via proton symport (periplasm) (DADNt2pp)
   Deoxyadenosine [periplasm] + H+ [periplasm] → Deoxyadenosine [cytosol] + H+ [cytosol]
   Genes: WP_075051774.1

29. D-arabinose transport via proton symport (periplasm) (DARBt2rpp)
   H+ [periplasm] + D Arabinose [periplasm] → H+ [cytosol] + D Arabinose [cytosol]

30. Deoxycytidine transport in via proton symport (periplasm) (DCYTt2pp)
   Deoxycytidine [periplasm] + H+ [periplasm] → Deoxycytidine [cytosol] + H+ [cytosol]
   Genes: WP_075051774.1

31. Deoxyguanosine transport in via proton symport (periplasm) (DGSNt2pp)
   Deoxyguanosine [periplasm] + H+ [periplasm] → Deoxyguanosine [cytosol] + H+ [cytosol]
   Genes: WP_075051774.1

32. Deoxyinosine transport in via proton symport (periplasm) (DINSt2pp)
   Deoxyinosine [periplasm] + H+ [periplasm] → Deoxyinosine [cytosol] + H+ [cytosol]
   Genes: WP_075051774.1

33. D-lactate transport via proton symport (periplasm) (D_LACt2pp)
   H+ [periplasm] + D-Lactate [periplasm] ⇌ H+ [cytosol] + D-Lactate [cytosol]
   Genes: WP_074418590.1

34. Deoxyuridine transport in via proton symport (periplasm) (DURIt2pp)
   Deoxyuridine [periplasm] + H+ [periplasm] → Deoxyuridine [cytosol] + H+ [cytosol]
   Genes: WP_075051774.1

35. Ethanol reversible transport via diffusion (periplasm) (ETOHtrpp)
   Ethanol [periplasm] ⇌ Ethanol [cytosol]
   Genes: none (spontaneous)

36. Fructose-6-phosphate transport via phosphate antiport (periplasm) (F6Pt6_2pp)
   2 Phosphate [cytosol] + D-Fructose 6-phosphate [periplasm] → D-Fructose 6-phosphate [cytosol] + 2 Phosphate [periplasm]

37. Fatty-acid--CoA ligase (isobutanoate transport via vectoral Co-A coupling) (FACOAL40It2pp)
   ATP [cytosol] + CoA [cytosol] + H+ [periplasm] + Isobutyrate [periplasm] → AMP [cytosol] + H+ [cytosol] + Diphosphate [cytosol] + Isobutyryl-CoA [cytosol]

38. Formaldehyde transport via diffusion (periplasm) (FALDtpp)
   Formaldehyde [periplasm] ⇌ Formaldehyde [cytosol]
   Genes: none (spontaneous)

39. Enterochelin transport2 via ABC system periplasm (FEENTER2tpp)
   ATP [cytosol] + Enterochelin [cytosol] + H2O [cytosol] → ADP [cytosol] + H+ [cytosol] + Phosphate [cytosol] + Enterochelin [periplasm]
   Genes: WP_074420758.1

40. D-fructose transport via PEP:Pyr PTS (periplasm) (FRUptspp)
   Phosphoenolpyruvate [cytosol] + D-Fructose [periplasm] → D-Fructose 1-phosphate [cytosol] + Pyruvate [cytosol]

41. Fumarate transport via proton symport (2 H) (periplasm) (FUMt2_2pp)
   Fumarate [periplasm] + 2 H+ [periplasm] → Fumarate [cytosol] + 2 H+ [cytosol]
   Genes: WP_074417560.1

42. D-gluconate transport via proton symport, reversible (periplasm) (GLCNt2rpp)
   D-Gluconate [periplasm] + H+ [periplasm] ⇌ D-Gluconate [cytosol] + H+ [cytosol]
   Genes: WP_074419891.1

43. D-glucuronate transport via proton symport, reversible (periplasm) (GLCURt2rpp)
   D-Glucuronate [periplasm] + H+ [periplasm] ⇌ D-Glucuronate [cytosol] + H+ [cytosol]

44. Na+/glutamate symport (periplasm) (GLUt4pp)
   L-Glutamate [periplasm] + Sodium [periplasm] → L-Glutamate [cytosol] + Sodium [cytosol]

45. Glycerol transport via channel (periplasm) (GLYCtpp)
   Glycerol [cytosol] ⇌ Glycerol [periplasm]
   Genes: none (spontaneous)

46. Guanosine transport in via proton symport (periplasm) (GSNt2pp)
   Guanosine [periplasm] + H+ [periplasm] → Guanosine [cytosol] + H+ [cytosol]
   Genes: WP_075051774.1

47. Glutathione export via ABC system (cytoplasm to periplasm) (GTHRDabc2pp)
   ATP [cytosol] + Reduced glutathione [cytosol] + H2O [cytosol] → ADP [cytosol] + H+ [cytosol] + Phosphate [cytosol] + Reduced glutathione [periplasm]
   Genes: WP_075051711.1

48. Guanine transport via diffusion (periplasm) (GUAtpp)
   Guanine [periplasm] ⇌ Guanine [cytosol]

49. H2O transport via diffusion (periplasm) (H2Otpp)
   H2O [periplasm] ⇌ H2O [cytosol]
   Genes: none (spontaneous)

50. H2s transport (periplasm) (H2St1pp)
   Hydrogen sulfide [cytosol] → Hydrogen sulfide [periplasm]
   Genes: none (spontaneous)

51. Hydrogen transport diffusion (periplasm) (H2tpp)
   H2 [periplasm] ⇌ H2 [cytosol]
   Genes: none (spontaneous)

52. Hypoxanthine transport in via proton symport (periplasm) (HXANt2pp)
   H+ [periplasm] + Hypoxanthine [periplasm] → H+ [cytosol] + Hypoxanthine [cytosol]

53. L-idonate transport via proton symport, reversible (periplasm) (IDONt2rpp), EC 3.6.3
   H+ [periplasm] + L-Idonate [periplasm] ⇌ H+ [cytosol] + L-Idonate [cytosol]
   Genes: WP_074419891.1

54. L-isoleucine reversible transport via proton symport (periplasm) (ILEt2rpp)
   H+ [periplasm] + L-Isoleucine [periplasm] ⇌ H+ [cytosol] + L-Isoleucine [cytosol]

55. Na+/myo-inositol symporter (periplasm) (INOSTt4pp)
   Myo-Inositol [periplasm] + Sodium [periplasm] → Myo-Inositol [cytosol] + Sodium [cytosol]
   Genes: WP_074418218.1

56. Inosine transport in via proton symport (periplasm) (INSt2pp)
   H+ [periplasm] + Inosine [periplasm] ⇌ H+ [cytosol] + Inosine [cytosol]
   Genes: WP_075051774.1

57. L-lysine transport in via proton symport (periplasm) (LYSt2pp)
   H+ [periplasm] + L-Lysine [periplasm] → H+ [cytosol] + L-Lysine [cytosol]

58. Malate transport via proton symport (2 H) (periplasm) (MALt2_2pp)
   2 H+ [periplasm] + L-Malate [periplasm] → 2 H+ [cytosol] + L-Malate [cytosol]
   Genes: WP_074417560.1

59. Methanol reversible transport via diffusion (periplasm) (MEOHtrpp)
   Methanol [periplasm] ⇌ Methanol [cytosol]
   Genes: none (spontaneous)

60. Nickel transport out via antiport (periplasm) (NI2t4pp)
   Nickel [cytosol] + H+ [periplasm] + Potassium [periplasm] → H+ [cytosol] + Potassium [cytosol] + Nickel [periplasm]

61. Oxaloacetate transport via proton symport 2 H  periplasm (OAAt2_2pp)
   2 H+ [periplasm] + Oxaloacetate [periplasm] → 2 H+ [cytosol] + Oxaloacetate [cytosol]
   Genes: WP_074417560.1

62. Orotate transport via proton symport (2 H) (periplasm) (OROTt2_2pp)
   2 H+ [periplasm] + Orotate [periplasm] → 2 H+ [cytosol] + Orotate [cytosol]
   Genes: WP_074417560.1

63. Phosphatidate transport via ABC system (n-C12:0, periplasm) (PA120abcpp)
   ATP [cytosol] + H2O [cytosol] + 1,2-didodecanoyl-sn-glycerol 3-phosphate [cytosol] → ADP [cytosol] + H+ [cytosol] + Phosphate [cytosol] + 1,2-didodecanoyl-sn-glycerol 3-phosphate [periplasm]
   Genes: WP_074420807.1

64. Phosphatidate transport via ABC system (n-C14:0, periplasm) (PA140abcpp)
   ATP [cytosol] + H2O [cytosol] + 1,2-ditetradecanoyl-sn-glycerol 3-phosphate [cytosol] → ADP [cytosol] + H+ [cytosol] + Phosphate [cytosol] + 1,2-ditetradecanoyl-sn-glycerol 3-phosphate [periplasm]
   Genes: WP_074420807.1

65. Phosphatidate transport via ABC system (n-C16:0, periplasm) (PA160abcpp)
   ATP [cytosol] + H2O [cytosol] + 1,2-dihexadecanoyl-sn-glycerol 3-phosphate [cytosol] → ADP [cytosol] + H+ [cytosol] + Phosphate [cytosol] + 1,2-dihexadecanoyl-sn-glycerol 3-phosphate [periplasm]
   Genes: WP_074420807.1

66. Phosphatidate transport via ABC system (n-C16:1, periplasm) (PA161abcpp)
   ATP [cytosol] + H2O [cytosol] + 1,2-dihexadec-9-enoyl-sn-glycerol 3-phosphate [cytosol] → ADP [cytosol] + H+ [cytosol] + Phosphate [cytosol] + 1,2-dihexadec-9-enoyl-sn-glycerol 3-phosphate [periplasm]
   Genes: WP_074420807.1

67. Phosphatidate transport via ABC system (n-C18:0, periplasm) (PA180abcpp)
   ATP [cytosol] + H2O [cytosol] + 1,2-dioctadecanoyl-sn-glycerol 3-phosphate [cytosol] → ADP [cytosol] + H+ [cytosol] + Phosphate [cytosol] + 1,2-dioctadecanoyl-sn-glycerol 3-phosphate [periplasm]
   Genes: WP_074420807.1

68. Phosphatidate transport via ABC system (n-C18:1, periplasm) (PA181abcpp)
   ATP [cytosol] + H2O [cytosol] + 1,2-dioctadec-11-enoyl-sn-glycerol 3-phosphate [cytosol] → ADP [cytosol] + H+ [cytosol] + Phosphate [cytosol] + 1,2-dioctadec-11-enoyl-sn-glycerol 3-phosphate [periplasm]
   Genes: WP_074420807.1

69. Phosphatidylethanolamine transport via ABC system (n-C12:0, periplasm) (PE120abcpp)
   ATP [cytosol] + H2O [cytosol] + Phosphatidylethanolamine (didodecanoyl, n-C12:0) [cytosol] → ADP [cytosol] + H+ [cytosol] + Phosphate [cytosol] + Phosphatidylethanolamine (didodecanoyl, n-C12:0) [periplasm]
   Genes: WP_074420807.1 or WP_075051711.1

70. Phosphatidylethanolamine transport via ABC system (n-C14:0, periplasm) (PE140abcpp)
   ATP [cytosol] + H2O [cytosol] + Phosphatidylethanolamine (ditetradecanoyl, n-C14:0) [cytosol] → ADP [cytosol] + H+ [cytosol] + Phosphate [cytosol] + Phosphatidylethanolamine (ditetradecanoyl, n-C14:0) [periplasm]
   Genes: WP_074420807.1

71. Phosphatidylethanolamine transport via ABC system (n-C14:1, periplasm) (PE141abcpp)
   ATP [cytosol] + H2O [cytosol] + Phosphatidylethanolamine (ditetradec-7-enoyl, n-C14:1) [cytosol] → ADP [cytosol] + H+ [cytosol] + Phosphate [cytosol] + Phosphatidylethanolamine (ditetradec-7-enoyl, n-C14:1) [periplasm]
   Genes: WP_074420807.1

72. Phosphatidylethanolamine transport via ABC system (n-C16:0, periplasm) (PE160abcpp)
   ATP [cytosol] + H2O [cytosol] + Phosphatidylethanolamine (dihexadecanoyl, n-C16:0) [cytosol] → ADP [cytosol] + H+ [cytosol] + Phosphate [cytosol] + Phosphatidylethanolamine (dihexadecanoyl, n-C16:0) [periplasm]
   Genes: WP_074420807.1 or WP_075051711.1

73. Phosphatidylethanolamine transport via ABC system (n-C18:0, periplasm) (PE180abcpp)
   ATP [cytosol] + H2O [cytosol] + Phosphatidylethanolamine (dioctadecanoyl, n-C18:0) [cytosol] → ADP [cytosol] + H+ [cytosol] + Phosphate [cytosol] + Phosphatidylethanolamine (dioctadecanoyl, n-C18:0) [periplasm]
   Genes: WP_074420807.1 or WP_075051711.1

74. Phosphatidylethanolamine transport via ABC system (n-C18:1, periplasm) (PE181abcpp)
   ATP [cytosol] + H2O [cytosol] + Phosphatidylethanolamine (dioctadec-11-enoyl, n-C18:1) [cytosol] → ADP [cytosol] + H+ [cytosol] + Phosphate [cytosol] + Phosphatidylethanolamine (dioctadec-11-enoyl, n-C18:1) [periplasm]
   Genes: WP_074420807.1 or WP_075051711.1

75. Phosphatidylglycerol transport via ABC system (n-C14:1, periplasm) (PG141abcpp)
   ATP [cytosol] + H2O [cytosol] + Phosphatidylglycerol (ditetradec-7-enoyl, n-C14:1) [cytosol] → ADP [cytosol] + H+ [cytosol] + Phosphate [cytosol] + Phosphatidylglycerol (ditetradec-7-enoyl, n-C14:1) [periplasm]
   Genes: WP_074420807.1

76. Na+/Propionate symporter (periplasm) (PPAt4pp)
   Sodium [periplasm] + Propionate (n-C3:0) [periplasm] → Sodium [cytosol] + Propionate (n-C3:0) [cytosol]

77. Pyruvate transport via sodium symport (PYRt4pp)
   Sodium [periplasm] + Pyruvate [periplasm] → Sodium [cytosol] + Pyruvate [cytosol]

78. Salmochelin S4 transport via ABC system periplasm (SALCHS4abcpp)
   ATP [cytosol] + H2O [cytosol] + Salmochelin-S4 [cytosol] → ADP [cytosol] + H+ [cytosol] + Phosphate [cytosol] + Salmochelin-S4 [periplasm]
   Genes: WP_074420758.1

79. Succinate transport via proton symport (2 H) (periplasm) (SUCCt2_2pp)
   2 H+ [periplasm] + Succinate [periplasm] → 2 H+ [cytosol] + Succinate [cytosol]
   Genes: WP_074417560.1

80. Thymidine transport in via proton symport (periplasm) (THMDt2pp)
   H+ [periplasm] + Thymidine [periplasm] ⇌ H+ [cytosol] + Thymidine [cytosol]
   Genes: WP_075051774.1

81. Toluene transport via diffusion (TOLtpp)
   Toluene [periplasm] ⇌ Toluene [cytosol]

82. L-tyrosine reversible transport via proton symport (periplasm) (TYRt2rpp)
   H+ [periplasm] + L-Tyrosine [periplasm] ⇌ H+ [cytosol] + L-Tyrosine [cytosol]

83. Uridine transport in via proton symport (periplasm) (URIt2pp)
   H+ [periplasm] + Uridine [periplasm] ⇌ H+ [cytosol] + Uridine [cytosol]
   Genes: WP_075051774.1

84. L-valine reversible transport via proton symport (periplasm) (VALt2rpp)
   H+ [periplasm] + L-Valine [periplasm] ⇌ H+ [cytosol] + L-Valine [cytosol]

85. Xanthosine transport via proton symport (periplasm) (XTSNt2rpp)
   H+ [periplasm] + Xanthosine [periplasm] ⇌ H+ [cytosol] + Xanthosine [cytosol]
   Genes: WP_075051774.1

86. Arsenate reversible transport via symport (periplasm) (ASO4rt2rpp)
   H+ [periplasm] + Arsenate [periplasm] ⇌ Arsenate [cytosol] + H+ [cytosol]
   Genes: WP_081299112.1

87. Arsenate transporter via sodium antiport (periplasm) (ASO4t4pp)
   Arsenate [cytosol] + Sodium [periplasm] → Sodium [cytosol] + Arsenate [periplasm]
   Genes: WP_074418463.1

88. Indole transport via proton symport, irreversible (periplasm) (INDOLEt2pp)
   H+ [cytosol] + Indole [cytosol] → H+ [periplasm] + Indole [periplasm]
   Genes: WP_074417810.1 or (WP_074417809.1 and WP_075051529.1)

89. Indole transport via proton symport, reversible (periplasm) (INDOLEt2rpp)
   H+ [periplasm] + Indole [periplasm] ⇌ H+ [cytosol] + Indole [cytosol]

Genes: WP_074419891.1, WP_081299000.1, WP_075051774.1, WP_074418463.1, WP_081299112.1, WP_074417560.1, WP_074418590.1, WP_074420758.1, WP_075051711.1, WP_074417810.1, WP_074417809.1, WP_075051529.1, WP_074418218.1, WP_074420807.1